AGORA2 Escherichia coli 75: Transport, periplasmatic (part 2 of 6)
Organism: Escherichia coli 75
1152 reactions.

178. L-alanyl-L-aspartate transport via ABC system, periplasmatic (ALAASPabcpp)
   L-alanyl-L-aspartate [periplasm] + ATP [cytosol] + H2O [cytosol] -> ADP [cytosol] + L-alanyl-L-aspartate [cytosol] + H+ [cytosol] + phosphate [cytosol]

179. L-alanyl-L-glutamine diffusion extracellular to periplasm (ALAGLNtex)
   L-alanyl-L-glutamine [extracellular space] <-> L-alanyl-L-glutamine [periplasm]

180. L-alanyl-L-glutamine transport via ABC system, periplasmatic (ALAGLNabcpp)
   L-alanyl-L-glutamine [periplasm] + ATP [cytosol] + H2O [cytosol] -> ADP [cytosol] + L-alanyl-L-glutamine [cytosol] + H+ [cytosol] + phosphate [cytosol]

181. L-alanyl-L-glutamate diffusion extracellular to periplasm (ALAGLUtex)
   L-alanyl-L-glutamate [extracellular space] <-> L-alanyl-L-glutamate [periplasm]

182. L-alanyl-L-glutamate transport via ABC system, periplasmatic (ALAGLUabcpp)
   L-alanyl-L-glutamate [periplasm] + ATP [cytosol] + H2O [cytosol] -> ADP [cytosol] + L-alanyl-L-glutamate [cytosol] + H+ [cytosol] + phosphate [cytosol]

183. L-alanylglycine diffusion extracellular to periplasm (ALAGLYtex)
   L-alanylglycine [extracellular space] <-> L-alanylglycine [periplasm]

184. L-alanylglycine transport via ABC system, periplasmatic (ALAGLYabcpp)
   L-alanylglycine [periplasm] + ATP [cytosol] + H2O [cytosol] -> ADP [cytosol] + L-alanylglycine [cytosol] + H+ [cytosol] + phosphate [cytosol]

185. L-alanyl-L-histidine diffusion extracellular to periplasm (ALAHIStex)
   L-alanyl-L-histidine [extracellular space] <-> L-alanyl-L-histidine [periplasm]

186. L-alanyl-L-histidine transport via ABC system, periplasmatic (ALAHISabcpp)
   L-alanyl-L-histidine [periplasm] + ATP [cytosol] + H2O [cytosol] -> ADP [cytosol] + L-alanyl-L-histidine [cytosol] + H+ [cytosol] + phosphate [cytosol]

187. L-alanyl-L-leucine diffusion extracellular to periplasm (ALALEUtex)
   L-alanyl-L-leucine [extracellular space] <-> L-alanyl-L-leucine [periplasm]

188. L-alanyl-L-leucine transport via ABC system, periplasmatic (ALALEUabcpp)
   L-alanyl-L-leucine [periplasm] + ATP [cytosol] + H2O [cytosol] -> ADP [cytosol] + L-alanyl-L-leucine [cytosol] + H+ [cytosol] + phosphate [cytosol]

189. L-alanyl-L-threonine diffusion extracellular to periplasm (ALATHRtex)
   L-alanyl-L-threonine [extracellular space] <-> L-alanyl-L-threonine [periplasm]

190. L-alanyl-L-threonine transport via ABC system, periplasmatic (ALATHRabcpp)
   L-alanyl-L-threonine [periplasm] + ATP [cytosol] + H2O [cytosol] -> ADP [cytosol] + L-alanyl-L-threonine [cytosol] + H+ [cytosol] + phosphate [cytosol]

191. D-alanine diffusion extracellular to periplasm (ALA_Dtex)
   D-alanine [extracellular space] <-> D-alanine [periplasm]

192. D-Alanine Transport via Proton Symport, periplasmatic (DALAt2rpp)
   D-alanine [periplasm] + H+ [periplasm] <-> D-alanine [cytosol] + H+ [cytosol]

193. L-alanine diffusion extracellular to periplasm (ALA_Ltex)
   L-alanine [extracellular space] <-> L-alanine [periplasm]

194. Transport of Alanine via Pat4, periplasmatic (ALAPAT4tepp)
   L-alanine [periplasm] <-> L-alanine [cytosol]

195. L-alanine transport in via proton symport, periplasmatic (ALAt2pp)
   L-alanine [periplasm] + H+ [periplasm] -> L-alanine [cytosol] + H+ [cytosol]

196. Allantoin diffusion extracellular to periplasm (ALLTNtex)
   Allantoin [extracellular space] <-> Allantoin [periplasm]

197. Allatoin transport in via proton symport, periplasmatic (ALLTNt2rpp)
   Allantoin [periplasm] + H+ [periplasm] <-> Allantoin [cytosol] + H+ [cytosol]

198. 4-Hydroxyalprazolam Glucuronide diffusion extracellular to periplasm (ALPZ_4OH_GLCtex)
   4-Hydroxyalprazolam Glucuronide [extracellular space] <-> 4-Hydroxyalprazolam Glucuronide [periplasm]

199. Glucuronate transport in via proton symport 4-Hydroxyalprazolam Glucuronide, periplasmatic (ALPZ_4OH_GLCt2pp)
   4-Hydroxyalprazolam Glucuronide [periplasm] + H+ [periplasm] -> 4-Hydroxyalprazolam Glucuronide [cytosol] + H+ [cytosol]

200. beta-glucuronidase reaction product export 4-Hydroxyalprazolam, periplasmatic (ALPZ_4OHtepp)
   4-Hydroxyalprazolam [cytosol] -> 4-Hydroxyalprazolam [periplasm]

201. 4-Hydroxyalprazolam diffusion extracellular to periplasm (ALPZ_4OHtex)
   4-Hydroxyalprazolam [extracellular space] <-> 4-Hydroxyalprazolam [periplasm]

202. Alpha-Hydroxyalprazolam Glucuronide diffusion extracellular to periplasm (ALPZ_AOH_GLCtex)
   Alpha-Hydroxyalprazolam Glucuronide [extracellular space] <-> Alpha-Hydroxyalprazolam Glucuronide [periplasm]

203. Glucuronate transport in via proton symport Alpha-Hydroxyalprazolam Glucuronide, periplasmatic (ALPZ_AOH_GLCt2pp)
   Alpha-Hydroxyalprazolam Glucuronide [periplasm] + H+ [periplasm] -> Alpha-Hydroxyalprazolam Glucuronide [cytosol] + H+ [cytosol]

204. beta-glucuronidase reaction product export Alpha-Hydroxyalprazolam, periplasmatic (ALPZ_AOHtepp)
   Alpha-Hydroxyalprazolam [cytosol] -> Alpha-Hydroxyalprazolam [periplasm]

205. Alpha-Hydroxyalprazolam diffusion extracellular to periplasm (ALPZ_AOHtex)
   Alpha-Hydroxyalprazolam [extracellular space] <-> Alpha-Hydroxyalprazolam [periplasm]

206. Desmethylalfentanil Glucuronide (AM14 Glucuronide) diffusion extracellular to periplasm (AM14_GLCtex)
   Desmethylalfentanil Glucuronide (AM14 Glucuronide) [extracellular space] <-> Desmethylalfentanil Glucuronide (AM14 Glucuronide) [periplasm]

207. Glucuronate transport in via proton symport Desmethylalfentanil Glucuronide (AM14 Glucuronide), periplasmatic (AM14_GLCt2pp)
   Desmethylalfentanil Glucuronide (AM14 Glucuronide) [periplasm] + H+ [periplasm] -> Desmethylalfentanil Glucuronide (AM14 Glucuronide) [cytosol] + H+ [cytosol]

208. beta-glucuronidase reaction product export Desmethylalfentanil (AM14), periplasmatic (AM14tepp)
   Desmethylalfentanil (AM14) [cytosol] -> Desmethylalfentanil (AM14) [periplasm]

209. Desmethylalfentanil (AM14) diffusion extracellular to periplasm (AM14tex)
   Desmethylalfentanil (AM14) [extracellular space] <-> Desmethylalfentanil (AM14) [periplasm]

210. beta-glucuronidase reaction product export AM1c (cyclosporine), periplasmatic (AM1CCStepp)
   AM1c (cyclosporine) [cytosol] -> AM1c (cyclosporine) [periplasm]

211. AM1c (cyclosporine) diffusion extracellular to periplasm (AM1CCStex)
   AM1c (cyclosporine) [extracellular space] <-> AM1c (cyclosporine) [periplasm]

212. AM1c-glucuronide (cyclosporine) diffusion extracellular to periplasm (AM1CGLCtex)
   AM1c-glucuronide (cyclosporine) [extracellular space] <-> AM1c-glucuronide (cyclosporine) [periplasm]

213. Glucuronate transport in via proton symport AM1c-glucuronide (cyclosporine), periplasmatic (AM1CGLCt2pp)
   AM1c-glucuronide (cyclosporine) [periplasm] + H+ [periplasm] -> AM1c-glucuronide (cyclosporine) [cytosol] + H+ [cytosol]

214. N-(4-Hydroxyphenyl)Propanamide Glucuronide (AM5 Glucuronide) diffusion extracellular to periplasm (AM5_GLCtex)
   N-(4-Hydroxyphenyl)Propanamide Glucuronide (AM5 Glucuronide) [extracellular space] <-> N-(4-Hydroxyphenyl)Propanamide Glucuronide (AM5 Glucuronide) [periplasm]

215. Glucuronate transport in via proton symport N-(4-Hydroxyphenyl)Propanamide Glucuronide (AM5 Glucuronide), periplasmatic (AM5_GLCt2pp)
   N-(4-Hydroxyphenyl)Propanamide Glucuronide (AM5 Glucuronide) [periplasm] + H+ [periplasm] -> N-(4-Hydroxyphenyl)Propanamide Glucuronide (AM5 Glucuronide) [cytosol] + H+ [cytosol]

216. beta-glucuronidase reaction product export N-(4-Hydroxyphenyl)Propanamide (AM5), periplasmatic (AM5tepp)
   N-(4-Hydroxyphenyl)Propanamide (AM5) [cytosol] -> N-(4-Hydroxyphenyl)Propanamide (AM5) [periplasm]

217. N-(4-Hydroxyphenyl)Propanamide (AM5) diffusion extracellular to periplasm (AM5tex)
   N-(4-Hydroxyphenyl)Propanamide (AM5) [extracellular space] <-> N-(4-Hydroxyphenyl)Propanamide (AM5) [periplasm]

218. Desmethylnoralfentanil Glucuronide (AM6 Glucuronide) diffusion extracellular to periplasm (AM6_GLCtex)
   Desmethylnoralfentanil Glucuronide (AM6 Glucuronide) [extracellular space] <-> Desmethylnoralfentanil Glucuronide (AM6 Glucuronide) [periplasm]

219. Glucuronate transport in via proton symport Desmethylnoralfentanil Glucuronide (AM6 Glucuronide), periplasmatic (AM6_GLCt2pp)
   Desmethylnoralfentanil Glucuronide (AM6 Glucuronide) [periplasm] + H+ [periplasm] -> Desmethylnoralfentanil Glucuronide (AM6 Glucuronide) [cytosol] + H+ [cytosol]

220. beta-glucuronidase reaction product export Desmethylnoralfentanil (AM6), periplasmatic (AM6tepp)
   Desmethylnoralfentanil (AM6) [cytosol] -> Desmethylnoralfentanil (AM6) [periplasm]

221. Desmethylnoralfentanil (AM6) diffusion extracellular to periplasm (AM6tex)
   Desmethylnoralfentanil (AM6) [extracellular space] <-> Desmethylnoralfentanil (AM6) [periplasm]

222. Carboxylamiodarone Glucuronide (M19) diffusion extracellular to periplasm (AMIO_C_GLCtex)
   Carboxylamiodarone Glucuronide (M19) [extracellular space] <-> Carboxylamiodarone Glucuronide (M19) [periplasm]

223. Glucuronate transport in via proton symport Carboxylamiodarone Glucuronide (M19), periplasmatic (AMIO_C_GLCt2pp)
   Carboxylamiodarone Glucuronide (M19) [periplasm] + H+ [periplasm] -> Carboxylamiodarone Glucuronide (M19) [cytosol] + H+ [cytosol]

224. beta-glucuronidase reaction product export Carboxylamiodarone (M12), periplasmatic (AMIO_Ctepp)
   Carboxylamiodarone (M12) [cytosol] -> Carboxylamiodarone (M12) [periplasm]

225. Carboxylamiodarone (M12) diffusion extracellular to periplasm (AMIO_Ctex)
   Carboxylamiodarone (M12) [extracellular space] <-> Carboxylamiodarone (M12) [periplasm]

226. Amiodarone Glucuronide (M16) diffusion extracellular to periplasm (AMIO_GLCtex)
   Amiodarone Glucuronide (M16) [extracellular space] <-> Amiodarone Glucuronide (M16) [periplasm]

227. Glucuronate transport in via proton symport Amiodarone Glucuronide (M16), periplasmatic (AMIO_GLCt2pp)
   Amiodarone Glucuronide (M16) [periplasm] + H+ [periplasm] -> Amiodarone Glucuronide (M16) [cytosol] + H+ [cytosol]

228. beta-glucuronidase reaction product export Amiodarone, periplasmatic (AMIOtepp)
   Amiodarone [cytosol] -> Amiodarone [periplasm]

229. Amiodarone diffusion extracellular to periplasm (AMIOtex)
   Amiodarone [extracellular space] <-> Amiodarone [periplasm]

230. Amantadine M6 Glucuronide diffusion extracellular to periplasm (AMNTD_M6_GLCtex)
   Amantadine M6 Glucuronide [extracellular space] <-> Amantadine M6 Glucuronide [periplasm]

231. Glucuronate transport in via proton symport Amantadine M6 Glucuronide, periplasmatic (AMNTD_M6_GLCt2pp)
   Amantadine M6 Glucuronide [periplasm] + H+ [periplasm] -> Amantadine M6 Glucuronide [cytosol] + H+ [cytosol]

232. beta-glucuronidase reaction product export Oxidation Product Of M3 M6, periplasmatic (AMNTD_M6tepp)
   Oxidation Product Of M3 M6 [cytosol] -> Oxidation Product Of M3 M6 [periplasm]

233. Oxidation Product Of M3 M6 diffusion extracellular to periplasm (AMNTD_M6tex)
   Oxidation Product Of M3 M6 [extracellular space] <-> Oxidation Product Of M3 M6 [periplasm]

234. 4-Aminobenzoylglycine Glucuronide diffusion extracellular to periplasm (AMN_B_GLY_GLCtex)
   4-Aminobenzoylglycine Glucuronide [extracellular space] <-> 4-Aminobenzoylglycine Glucuronide [periplasm]

235. Glucuronate transport in via proton symport 4-Aminobenzoylglycine Glucuronide, periplasmatic (AMN_B_GLY_GLCt2pp)
   4-Aminobenzoylglycine Glucuronide [periplasm] + H+ [periplasm] -> 4-Aminobenzoylglycine Glucuronide [cytosol] + H+ [cytosol]

236. beta-glucuronidase reaction product export 4-Aminobenzoylglycine, periplasmatic (AMN_B_GLYtepp)
   4-Aminobenzoylglycine [cytosol] -> 4-Aminobenzoylglycine [periplasm]

237. 4-Aminobenzoylglycine diffusion extracellular to periplasm (AMN_B_GLYtex)
   4-Aminobenzoylglycine [extracellular space] <-> 4-Aminobenzoylglycine [periplasm]

238. 7-Amino Nitrozepam diffusion extracellular to periplasm (ANZPtex)
   7-Amino Nitrozepam [extracellular space] <-> 7-Amino Nitrozepam [periplasm]

239. L-arabinose diffusion extracellular to periplasm (ARAB_Ltex)
   L-arabinose [extracellular space] <-> L-arabinose [periplasm]

240. L-arabinose transport via ABC system, periplasmatic (ARBabcpp), EC 3.6.3.17
   L-arabinose [periplasm] + ATP [cytosol] + H2O [cytosol] -> ADP [cytosol] + L-arabinose [cytosol] + H+ [cytosol] + phosphate [cytosol]

241. L-arabinose transport via proton symport, periplasmatic (ARBt2rpp)
   L-arabinose [periplasm] + H+ [periplasm] <-> L-arabinose [cytosol] + H+ [cytosol]

242. Arbutin diffusion extracellular to periplasm (ARBTtex)
   Arbutin [extracellular space] <-> Arbutin [periplasm]

243. arbutin transport via PEP:Pyr PTS, periplasmatic (ARBTptspp)
   Arbutin [periplasm] + Phosphoenolpyruvate [cytosol] -> Arbutin 6-phosphate [cytosol] + Pyruvate [cytosol]

244. L-arginine diffusion extracellular to periplasm (ARG_Ltex)
   L-arginine [extracellular space] <-> L-arginine [periplasm]

245. Y+Lat2 Utilized Transport, periplasmatic (r1667pp)
   L-arginine [periplasm] + Ornithine [cytosol] <-> L-arginine [cytosol] + Ornithine [periplasm]

246. ornithine transport via ABC system, periplasmatic (ORNabcpp), EC 3.6.3.21
   ATP [cytosol] + H2O [cytosol] + Ornithine [periplasm] -> ADP [cytosol] + H+ [cytosol] + Ornithine [cytosol] + phosphate [cytosol]

247. Ornithine diffusion extracellular to periplasm (ORNtex)
   Ornithine [extracellular space] <-> Ornithine [periplasm]

248. L-asparagine diffusion extracellular to periplasm (ASN_Ltex)
   L-asparagine [extracellular space] <-> L-asparagine [periplasm]

249. L-asparagine reversible transport via proton symport, periplasmatic (ASNt2rpp)
   L-asparagine [periplasm] + H+ [periplasm] <-> L-asparagine [cytosol] + H+ [cytosol]

250. arsenite diffusion extracellular to periplasm (ASO3tex)
   arsenite [extracellular space] <-> arsenite [periplasm]

251. arsenite transport via diffusion, periplasmatic (ASO3tpp)
   arsenite [periplasm] <-> arsenite [cytosol]

252. arsenate diffusion extracellular to periplasm (ASO4tex)
   arsenate [extracellular space] <-> arsenate [periplasm]

253. Arsenate transport via permease, periplasmatic (ASO4tpp)
   arsenate [periplasm] <-> arsenate [cytosol]

254. L-aspartate diffusion extracellular to periplasm (ASP_Ltex)
   L-aspartate [extracellular space] <-> L-aspartate [periplasm]

255. L-aspartate transport via ABC system, periplasmatic (ASPabcpp), EC 3.6.3.21
   L-aspartate [periplasm] + ATP [cytosol] + H2O [cytosol] -> ADP [cytosol] + L-aspartate [cytosol] + H+ [cytosol] + phosphate [cytosol]

256. Aspartate transport via proton symport (2 H) irreversible, periplasmatic (ASPt2_2ipp)
   L-aspartate [periplasm] + 2 H+ [periplasm] -> L-aspartate [cytosol] + 2 H+ [cytosol]

257. L-asparate transport via proton symport (3 H), periplasmatic (ASPt2_3pp)
   L-aspartate [periplasm] + 3 H+ [periplasm] -> L-aspartate [cytosol] + 3 H+ [cytosol]

258. beta-glucuronidase reaction product export atorvastatin-acid, periplasmatic (ATVACIDtepp)
   atorvastatin-acid [cytosol] -> atorvastatin-acid [periplasm]

259. atorvastatin-acid diffusion extracellular to periplasm (ATVACIDtex)
   atorvastatin-acid [extracellular space] <-> atorvastatin-acid [periplasm]

260. atorvastatin-acyl-glucuronide / G2 diffusion extracellular to periplasm (ATVACYLGLUCtex)
   atorvastatin-acyl-glucuronide / G2 [extracellular space] <-> atorvastatin-acyl-glucuronide / G2 [periplasm]

261. Glucuronate transport in via proton symport atorvastatin-acyl-glucuronide / G2, periplasmatic (ATVACYLGLUCt2pp)
   atorvastatin-acyl-glucuronide / G2 [periplasm] + H+ [periplasm] -> atorvastatin-acyl-glucuronide / G2 [cytosol] + H+ [cytosol]

262. atorvastatin-ether-glucuronide -G1 diffusion extracellular to periplasm (ATVETHGLUCtex)
   atorvastatin-ether-glucuronide -G1 [extracellular space] <-> atorvastatin-ether-glucuronide -G1 [periplasm]

263. Glucuronate transport in via proton symport atorvastatin-ether-glucuronide -G1, periplasmatic (ATVETHGLUCt2pp)
   atorvastatin-ether-glucuronide -G1 [periplasm] + H+ [periplasm] -> atorvastatin-ether-glucuronide -G1 [cytosol] + H+ [cytosol]

264. atorvastatin-lactone-ether-glucuronide / G3 diffusion extracellular to periplasm (ATVLACGLUCtex)
   atorvastatin-lactone-ether-glucuronide / G3 [extracellular space] <-> atorvastatin-lactone-ether-glucuronide / G3 [periplasm]

265. Glucuronate transport in via proton symport atorvastatin-lactone-ether-glucuronide / G3, periplasmatic (ATVLACGLUCt2pp)
   atorvastatin-lactone-ether-glucuronide / G3 [periplasm] + H+ [periplasm] -> atorvastatin-lactone-ether-glucuronide / G3 [cytosol] + H+ [cytosol]

266. beta-glucuronidase reaction product export atorvastatin-lactone, periplasmatic (ATVLACtepp)
   atorvastatin-lactone [cytosol] -> atorvastatin-lactone [periplasm]

267. atorvastatin-lactone diffusion extracellular to periplasm (ATVLACtex)
   atorvastatin-lactone [extracellular space] <-> atorvastatin-lactone [periplasm]

268. Bis-(P-Hydroxy-Phenyl)-Pyridyl-2-Methane Glucuronide diffusion extracellular to periplasm (BHPM_GLCtex)
   Bis-(P-Hydroxy-Phenyl)-Pyridyl-2-Methane Glucuronide [extracellular space] <-> Bis-(P-Hydroxy-Phenyl)-Pyridyl-2-Methane Glucuronide [periplasm]

269. Glucuronate transport in via proton symport Bis-(P-Hydroxy-Phenyl)-Pyridyl-2-Methane Glucuronide, periplasmatic (BHPM_GLCt2pp)
   Bis-(P-Hydroxy-Phenyl)-Pyridyl-2-Methane Glucuronide [periplasm] + H+ [periplasm] -> Bis-(P-Hydroxy-Phenyl)-Pyridyl-2-Methane Glucuronide [cytosol] + H+ [cytosol]

270. beta-glucuronidase reaction product export (Bis-(P-Hydroxyphenyl)-Pyridyl-2-Methane, periplasmatic (BHPMtepp)
   (Bis-(P-Hydroxyphenyl)-Pyridyl-2-Methane [cytosol] -> (Bis-(P-Hydroxyphenyl)-Pyridyl-2-Methane [periplasm]

271. (Bis-(P-Hydroxyphenyl)-Pyridyl-2-Methane diffusion extracellular to periplasm (BHPMtex)
   (Bis-(P-Hydroxyphenyl)-Pyridyl-2-Methane [extracellular space] <-> (Bis-(P-Hydroxyphenyl)-Pyridyl-2-Methane [periplasm]

272. beta-glucuronidase reaction product export BILR 355, periplasmatic (BILR_355tepp)
   BILR 355 [cytosol] -> BILR 355 [periplasm]

273. BILR 355 diffusion extracellular to periplasm (BILR_355tex)
   BILR 355 [extracellular space] <-> BILR 355 [periplasm]

274. BILR M10 diffusion extracellular to periplasm (BILR_M10tex)
   BILR M10 [extracellular space] <-> BILR M10 [periplasm]

275. Glucuronate transport in via proton symport BILR M10, periplasmatic (BILR_M10t2pp)
   BILR M10 [periplasm] + H+ [periplasm] -> BILR M10 [cytosol] + H+ [cytosol]

276. BILR M12 diffusion extracellular to periplasm (BILR_M12tex)
   BILR M12 [extracellular space] <-> BILR M12 [periplasm]

277. Glucuronate transport in via proton symport BILR M12, periplasmatic (BILR_M12t2pp)
   BILR M12 [periplasm] + H+ [periplasm] -> BILR M12 [cytosol] + H+ [cytosol]

278. beta-glucuronidase reaction product export BILR M14, periplasmatic (BILR_M14tepp)
   BILR M14 [cytosol] -> BILR M14 [periplasm]

279. BILR M14 diffusion extracellular to periplasm (BILR_M14tex)
   BILR M14 [extracellular space] <-> BILR M14 [periplasm]

280. BILR M15 diffusion extracellular to periplasm (BILR_M15tex)
   BILR M15 [extracellular space] <-> BILR M15 [periplasm]

281. Glucuronate transport in via proton symport BILR M15, periplasmatic (BILR_M15t2pp)
   BILR M15 [periplasm] + H+ [periplasm] -> BILR M15 [cytosol] + H+ [cytosol]

282. BILR M16 diffusion extracellular to periplasm (BILR_M16tex)
   BILR M16 [extracellular space] <-> BILR M16 [periplasm]

283. Glucuronate transport in via proton symport BILR M16, periplasmatic (BILR_M16t2pp)
   BILR M16 [periplasm] + H+ [periplasm] -> BILR M16 [cytosol] + H+ [cytosol]

284. beta-glucuronidase reaction product export BILR M7, periplasmatic (BILR_M7tepp)
   BILR M7 [cytosol] -> BILR M7 [periplasm]

285. BILR M7 diffusion extracellular to periplasm (BILR_M7tex)
   BILR M7 [extracellular space] <-> BILR M7 [periplasm]

286. Bosentan Glucuronide diffusion extracellular to periplasm (BSN_GLCtex)
   Bosentan Glucuronide [extracellular space] <-> Bosentan Glucuronide [periplasm]

287. Glucuronate transport in via proton symport Bosentan Glucuronide, periplasmatic (BSN_GLCt2pp)
   Bosentan Glucuronide [periplasm] + H+ [periplasm] -> Bosentan Glucuronide [cytosol] + H+ [cytosol]

288. beta-glucuronidase reaction product export Bosentan, periplasmatic (BSNtepp)
   Bosentan [cytosol] -> Bosentan [periplasm]

289. Bosentan diffusion extracellular to periplasm (BSNtex)
   Bosentan [extracellular space] <-> Bosentan [periplasm]

290. Biotin diffusion extracellular to periplasm (BTNtex)
   Biotin [extracellular space] <-> Biotin [periplasm]

291. Biotin uptake via permease (reversible), periplasmatic (BTNT5rpp)
   Biotin [periplasm] <-> Biotin [cytosol]

292. butanesulfonate diffusion extracellular to periplasm (BUTSO3tex)
   butanesulfonate [extracellular space] <-> butanesulfonate [periplasm]

293. butanesulfonate transport via ABC system, periplasmatic (BUTSO3abcpp)
   ATP [cytosol] + butanesulfonate [periplasm] + H2O [cytosol] -> ADP [cytosol] + butanesulfonate [cytosol] + H+ [cytosol] + phosphate [cytosol]

294. butyrate diffusion extracellular to periplasm (BUTtex)
   Butyrate [extracellular space] <-> Butyrate [periplasm]

295. Butyrate Transport via Proton Symport, Reversible, periplasmatic (BUTt2rpp)
   Butyrate [periplasm] + H+ [periplasm] <-> Butyrate [cytosol] + H+ [cytosol]

296. Benzamide transport via proton symport, periplasm (BZAMt2rpp)
   Benzamide [periplasm] + H+ [periplasm] <-> Benzamide [cytosol] + H+ [cytosol]

297. Benzoic Acid Glucuronide diffusion extracellular to periplasm (BZ_GLCtex)
   Benzoic Acid Glucuronide [extracellular space] <-> Benzoic Acid Glucuronide [periplasm]

298. Glucuronate transport in via proton symport Benzoic Acid Glucuronide, periplasmatic (BZ_GLCt2pp)
   Benzoic Acid Glucuronide [periplasm] + H+ [periplasm] -> Benzoic Acid Glucuronide [cytosol] + H+ [cytosol]

299. beta-glucuronidase reaction product export Benzoate, periplasmatic (BZtepp)
   benzoate [cytosol] -> benzoate [periplasm]

300. benzoate diffusion extracellular to periplasm (BZtex)
   benzoate [extracellular space] <-> benzoate [periplasm]

301. chenodeoxycholate diffusion extracellular to periplasm (C02528tex)
   chenodeoxycholate [extracellular space] <-> chenodeoxycholate [periplasm]

302. Bile acid transport, chenodeoxycholate, periplasmatic (BIACt2pp)
   chenodeoxycholate [periplasm] + H+ [periplasm] <-> chenodeoxycholate [cytosol] + H+ [cytosol]

303. calcium(2+) diffusion extracellular to periplasm (CA2tex), EC 3.6.3.8
   calcium(2+) [extracellular space] <-> calcium(2+) [periplasm]

304. Calcium transport via proton antiport, irreversible, periplasmatic (CAt4ipp)
   calcium(2+) [periplasm] + H+ [cytosol] -> calcium(2+) [cytosol] + H+ [periplasm]

305. S-carboxy ibuprofen glucuronide diffusion extracellular to periplasm (CARIBUPGLU_Stex)
   S-carboxy ibuprofen glucuronide [extracellular space] <-> S-carboxy ibuprofen glucuronide [periplasm]

306. Glucuronate transport in via proton symport (in),S-carboxy ibuprofen glucuronide, periplasmatic (CARIBUPGLU_St2pp)
   S-carboxy ibuprofen glucuronide [periplasm] + H+ [periplasm] -> S-carboxy ibuprofen glucuronide [cytosol] + H+ [cytosol]

307. beta-glucuronidase reaction product export,S-carboxy ibuprofen, periplasmatic (CARIBUP_Stepp)
   S-carboxy ibuprofen [cytosol] -> S-carboxy ibuprofen [periplasm]

308. S-carboxy ibuprofen diffusion extracellular to periplasm (CARIBUP_Stex)
   S-carboxy ibuprofen [extracellular space] <-> S-carboxy ibuprofen [periplasm]

309. Cob(I)alamin diffusion extracellular to periplasm (CBL1tex)
   Cob(I)alamin [extracellular space] <-> Cob(I)alamin [periplasm]

310. Cob(1)alamin transport via ABC system, periplasmatic (CBL1abcpp), EC 3.6.3.33
   ATP [cytosol] + Cob(I)alamin [periplasm] + H2O [cytosol] -> ADP [cytosol] + Cob(I)alamin [cytosol] + H+ [cytosol] + phosphate [cytosol]

311. Cobalamin secretion, periplasmatic (CBl1tepp)
   Cob(I)alamin [cytosol] -> Cob(I)alamin [periplasm]

312. Cob(II)alamin diffusion extracellular to periplasm (CBL2tex)
   Cob(II)alamin [extracellular space] <-> Cob(II)alamin [periplasm]

313. Cob(II)alamin transport via ABC system, periplasmatic (CBL2abcpp)
   ATP [cytosol] + Cob(II)alamin [periplasm] + H2O [cytosol] -> ADP [cytosol] + Cob(II)alamin [cytosol] + H+ [cytosol] + phosphate [cytosol]

314. Carbamazepine Glucuronide diffusion extracellular to periplasm (CBZ_GLCtex)
   Carbamazepine Glucuronide [extracellular space] <-> Carbamazepine Glucuronide [periplasm]

315. Glucuronate transport in via proton symport Carbamazepine Glucuronide, periplasmatic (CBZ_GLCt2pp)
   Carbamazepine Glucuronide [periplasm] + H+ [periplasm] -> Carbamazepine Glucuronide [cytosol] + H+ [cytosol]

316. beta-glucuronidase reaction product export Carbamazepine, periplasmatic (CBZtepp)
   Carbamazepine [cytosol] -> Carbamazepine [periplasm]

317. Carbamazepine diffusion extracellular to periplasm (CBZtex)
   Carbamazepine [extracellular space] <-> Carbamazepine [periplasm]

318. cadmium transport out via ABC system, periplasmatic (CD2abc1pp)
   ATP [cytosol] + Cadmium [cytosol] + H2O [cytosol] -> ADP [cytosol] + Cadmium [periplasm] + H+ [cytosol] + phosphate [cytosol]

319. Cadmium diffusion extracellular to periplasm (CD2tex)
   Cadmium [extracellular space] <-> Cadmium [periplasm]

320. CD6168 Glucuronide diffusion extracellular to periplasm (CD6168_GLCtex)
   CD6168 Glucuronide [extracellular space] <-> CD6168 Glucuronide [periplasm]

321. Glucuronate transport in via proton symport CD6168 Glucuronide, periplasmatic (CD6168_GLCt2pp)
   CD6168 Glucuronide [periplasm] + H+ [periplasm] -> CD6168 Glucuronide [cytosol] + H+ [cytosol]

322. beta-glucuronidase reaction product export CD6168, periplasmatic (CD6168tepp)
   CD6168 [cytosol] -> CD6168 [periplasm]

323. CD6168 diffusion extracellular to periplasm (CD6168tex)
   CD6168 [extracellular space] <-> CD6168 [periplasm]

324. L-cysteinylglycine diffusion extracellular to periplasm (CGLYtex)
   L-cysteinylglycine [extracellular space] <-> L-cysteinylglycine [periplasm]

325. L-cysteinylglycine transport via ABC system, periplasmatic (CGLYabcpp)
   ATP [cytosol] + L-cysteinylglycine [periplasm] + H2O [cytosol] -> ADP [cytosol] + L-cysteinylglycine [cytosol] + H+ [cytosol] + phosphate [cytosol]

326. Chloramphenicol 3-Glucuronide diffusion extracellular to periplasm (CHLPHNCL_GLCtex)
   Chloramphenicol 3-Glucuronide [extracellular space] <-> Chloramphenicol 3-Glucuronide [periplasm]

327. Glucuronate transport in via proton symport Chloramphenicol 3-Glucuronide, periplasmatic (CHLPHNCL_GLCt2pp)
   Chloramphenicol 3-Glucuronide [periplasm] + H+ [periplasm] -> Chloramphenicol 3-Glucuronide [cytosol] + H+ [cytosol]

328. beta-glucuronidase reaction product export Chloramphenicol, periplasmatic (CHLPHNCLtepp)
   Chloramphenicol [cytosol] -> Chloramphenicol [periplasm]

329. Chloramphenicol diffusion extracellular to periplasm (CHLPHNCLtex)
   Chloramphenicol [extracellular space] <-> Chloramphenicol [periplasm]

330. Cholate diffusion extracellular to periplasm (CHOLATEtex)
   Cholate [extracellular space] <-> Cholate [periplasm]

331. Bile acid transport, cholate, periplasmatic (BIACt1pp)
   Cholate [periplasm] + H+ [periplasm] <-> Cholate [cytosol] + H+ [cytosol]

332. Choline diffusion extracellular to periplasm (CHOLtex)
   Choline [extracellular space] <-> Choline [periplasm]

333. choline transport via proton symport, reversible, periplasmatic (CHLt2rpp)
   Choline [periplasm] + H+ [periplasm] <-> Choline [cytosol] + H+ [cytosol]

334. Citrate diffusion extracellular to periplasm (CITtex)
   Citrate [extracellular space] <-> Citrate [periplasm]

335. Citrate transport via succinate antiport, periplasmatic (CITt7pp)
   Citrate [periplasm] + Succinate [cytosol] <-> Citrate [cytosol] + Succinate [periplasm]

336. succinate transport via proton symport (2 H), periplasmatic (SUCCt2_2pp)
   2 H+ [periplasm] + Succinate [periplasm] -> 2 H+ [cytosol] + Succinate [cytosol]

337. Succinate transport via diffusion, periplasmatic (SUCCtpp)
   Succinate [cytosol] <-> Succinate [periplasm]

338. Succintate transport via proton symport (3 H), periplasmatic (SUCCt2_3pp)
   3 H+ [periplasm] + Succinate [periplasm] -> 3 H+ [cytosol] + Succinate [cytosol]

339. Succinate diffusion extracellular to periplasm (SUCCtex)
   Succinate [extracellular space] <-> Succinate [periplasm]

340. Carboxycelecoxib Glucuronide diffusion extracellular to periplasm (CLCXB_C_GLCtex)
   Carboxycelecoxib Glucuronide [extracellular space] <-> Carboxycelecoxib Glucuronide [periplasm]

341. Glucuronate transport in via proton symport Carboxycelecoxib Glucuronide, periplasmatic (CLCXB_C_GLCt2pp)
   Carboxycelecoxib Glucuronide [periplasm] + H+ [periplasm] -> Carboxycelecoxib Glucuronide [cytosol] + H+ [cytosol]

342. beta-glucuronidase reaction product export Carboxycelecoxib, periplasmatic (CLCXB_Ctepp)
   Carboxycelecoxib [cytosol] -> Carboxycelecoxib [periplasm]

343. Carboxycelecoxib diffusion extracellular to periplasm (CLCXB_Ctex)
   Carboxycelecoxib [extracellular space] <-> Carboxycelecoxib [periplasm]

344. Celecoxib Glucuronide diffusion extracellular to periplasm (CLCXB_GLCtex)
   Celecoxib Glucuronide [extracellular space] <-> Celecoxib Glucuronide [periplasm]

345. Glucuronate transport in via proton symport Celecoxib Glucuronide, periplasmatic (CLCXB_GLCt2pp)
   Celecoxib Glucuronide [periplasm] + H+ [periplasm] -> Celecoxib Glucuronide [cytosol] + H+ [cytosol]

346. beta-glucuronidase reaction product export Celecoxib, periplasmatic (CLCXBtepp)
   Celecoxib [cytosol] -> Celecoxib [periplasm]

347. Celecoxib diffusion extracellular to periplasm (CLCXBtex)
   Celecoxib [extracellular space] <-> Celecoxib [periplasm]

348. beta-glucuronidase reaction product export Clopidogrel Carboxylic Acid, periplasmatic (CLOBI_Ctepp)
   Clopidogrel Carboxylic Acid [cytosol] -> Clopidogrel Carboxylic Acid [periplasm]

349. Clopidogrel Carboxylic Acid diffusion extracellular to periplasm (CLOBI_Ctex)
   Clopidogrel Carboxylic Acid [extracellular space] <-> Clopidogrel Carboxylic Acid [periplasm]

350. Clopidogrel Acyl-Beta-D-Glucuronide diffusion extracellular to periplasm (CLOBI_GLCtex)
   Clopidogrel Acyl-Beta-D-Glucuronide [extracellular space] <-> Clopidogrel Acyl-Beta-D-Glucuronide [periplasm]

351. Glucuronate transport in via proton symport Clopidogrel Acyl-Beta-D-Glucuronide, periplasmatic (CLOBI_GLCt2pp)
   Clopidogrel Acyl-Beta-D-Glucuronide [periplasm] + H+ [periplasm] -> Clopidogrel Acyl-Beta-D-Glucuronide [cytosol] + H+ [cytosol]

352. Chloride diffusion extracellular to periplasm (CLtex)
   Chloride [extracellular space] <-> Chloride [periplasm]

353. Major Facilitator(MFS) TCDB:2.A.1.14.6, periplasmatic (r2137pp)
   Chloride [periplasm] <-> Chloride [cytosol]

354. carbon dioxide diffusion extracellular to periplasm (CO2tex)
   CO2 [extracellular space] <-> CO2 [periplasm]

355. CO2 Transporter via Diffusion, periplasmatic (CO2tpp)
   CO2 [periplasm] <-> CO2 [cytosol]

356. Co2+ diffusion extracellular to periplasm (COBALT2tex)
   Co2+ [extracellular space] <-> Co2+ [periplasm]

357. cobalt transport in/out via permease (no H+), periplasmatic (COBALTt5pp)
   Co2+ [cytosol] <-> Co2+ [periplasm]

358. L-Carnitine diffusion extracellular to periplasm (CRNtex)
   L-Carnitine [extracellular space] <-> L-Carnitine [periplasm]

359. Carnitine/butyrobetaine antiporter, periplasmatic (CRNt7pp)
   L-Carnitine [periplasm] + gamma-butyrobetaine [cytosol] <-> L-Carnitine [cytosol] + gamma-butyrobetaine [periplasm]

360. gamma-butyrobetaine diffusion extracellular to periplasm (GBBTNtex)
   gamma-butyrobetaine [extracellular space] <-> gamma-butyrobetaine [periplasm]

361. beta-glucuronidase reaction product export cerivastatin-M1, periplasmatic (CRVSM1tepp)
   cerivastatin-M1 [cytosol] -> cerivastatin-M1 [periplasm]

362. cerivastatin-M1 diffusion extracellular to periplasm (CRVSM1tex)
   cerivastatin-M1 [extracellular space] <-> cerivastatin-M1 [periplasm]

363. beta-glucuronidase reaction product export cerivastatin-M23, periplasmatic (CRVSM23tepp)
   cerivastatin-M23 [cytosol] -> cerivastatin-M23 [periplasm]

364. cerivastatin-M23 diffusion extracellular to periplasm (CRVSM23tex)
   cerivastatin-M23 [extracellular space] <-> cerivastatin-M23 [periplasm]

365. cytosine diffusion extracellular to periplasm (CSNtex)
   cytosine [extracellular space] <-> cytosine [periplasm]

366. cytosine transport in via proton symport, periplasmatic (CSNt2pp)
   cytosine [periplasm] + H+ [periplasm] -> cytosine [cytosol] + H+ [cytosol]

367. crotonobetaine diffusion extracellular to periplasm (CTBTtex)
   crotonobetaine [extracellular space] <-> crotonobetaine [periplasm]

368. Crotonobetaine transport, periplasmatic (CTBTtpp)
   crotonobetaine [cytosol] -> crotonobetaine [periplasm]

369. Cu2+ diffusion extracellular to periplasm (CU2tex)
   Cu2+ [extracellular space] <-> Cu2+ [periplasm]

370. Copper transport via ABC system, periplasmatic (Cuabcpp)
   ATP [cytosol] + Cu2+ [periplasm] + H2O [cytosol] -> ADP [cytosol] + Cu2+ [cytosol] + H+ [cytosol] + phosphate [cytosol]

371. Copper export via ATPase, periplasmatic (Cut1pp)
   ATP [cytosol] + Cu2+ [cytosol] + H2O [cytosol] -> ADP [cytosol] + Cu2+ [periplasm] + H+ [cytosol] + phosphate [cytosol]

372. cerivastatin-M1-glucuronide diffusion extracellular to periplasm (CVM1GLUCtex)
   cerivastatin-M1-glucuronide [extracellular space] <-> cerivastatin-M1-glucuronide [periplasm]

373. Glucuronate transport in via proton symport cerivastatin-M1-glucuronide, periplasmatic (CVM1GLUCt2pp)
   cerivastatin-M1-glucuronide [periplasm] + H+ [periplasm] -> cerivastatin-M1-glucuronide [cytosol] + H+ [cytosol]

374. cerivastatin-M23-glucuronide diffusion extracellular to periplasm (CVM23GLUCtex)
   cerivastatin-M23-glucuronide [extracellular space] <-> cerivastatin-M23-glucuronide [periplasm]

375. Glucuronate transport in via proton symport cerivastatin-M23-glucuronide, periplasmatic (CVM23GLUCt2pp)
   cerivastatin-M23-glucuronide [periplasm] + H+ [periplasm] -> cerivastatin-M23-glucuronide [cytosol] + H+ [cytosol]